Cardiolipin Biosynthesis CL(22:5(7Z,10Z,13Z,16Z,19Z)/20:2(11Z,14Z)/22:5(7Z,10Z,13Z,16Z,19Z)/22:5(7Z,10Z,13Z,16Z,19Z)) (SMP0330905)

Organism: Mus musculus
Category: Metabolite Pathway / Metabolic

Summary:
Cardiolipin (CL) is an important component of the inner mitochondrial membrane where it constitutes about 20% of the total lipid composition. It is essential for the optimal function of numerous enzymes that are involved in mitochondrial energy metabolism (Wikipedia). Cardiolipin biosynthesis occurs mainly in the mitochondria, but there also exists an alternative synthesis route for CDP-diacylglycerol that takes place in the endoplasmic reticulum. This second route may supplement this pathway. All membrane-localized enzymes are coloured dark green in the image. First, dihydroxyacetone phosphate (or glycerone phosphate) from glycolysis is used by the cytosolic enzyme glycerol-3-phosphate dehydrogenase [NAD(+)] to synthesize sn-glycerol 3-phosphate. Second, the mitochondrial outer membrane enzyme glycerol-3-phosphate acyltransferase esterifies an acyl-group to the sn-1 position of sn-glycerol 3-phosphate to form 1-acyl-sn-glycerol 3-phosphate (lysophosphatidic acid or LPA). Third, the enzyme 1-acyl-sn-glycerol-3-phosphate acyltransferase converts LPA into phosphatidic acid (PA or 1,2-diacyl-sn-glycerol 3-phosphate) by esterifying an acyl-group to the sn-2 position of the glycerol backbone. PA is then transferred to the inner mitochondrial membrane to continue cardiolipin synthesis. Fourth, magnesium-dependent phosphatidate cytidylyltransferase catalyzes the conversion of PA into CDP-diacylglycerol. Fifth, CDP-diacylglycerol--glycerol-3-phosphate 3-phosphatidyltransferase synthesizes phosphatidylglycerophosphate (PGP). Sixth, phosphatidylglycerophosphatase and protein-tyrosine phosphatase dephosphorylates PGP to form phosphatidylglycerol (PG). Last, cardiolipin synthase catalyzes the synthesis of cardiolipin by transferring a phosphatidyl group from a second CDP-diacylglycerol to PG. It requires a divalent metal cation cofactor.

References:
PMID 3027100, PMID 3755721, PMID 3015943, PMID 1721057, PMID 16682971, PMID 16141072